Unassigned in Staphylococcus aureus M0150
Subsystem of AGORA2 Staphylococcus aureus M0150, a genome-scale metabolic model of Staphylococcus aureus M0150, version 2.01. It holds 5 reactions and 4 genes.

reaction | equation | compartment | EC | gene rule | PMID
r0318i: Propanoate:CoA ligase (AMP-forming) irreversible | ATP + H+ + Propionate -> Propinol adenylate + Diphosphate | cytosol | - | SWS_RS17045 | -
r0220: Propinol Adenylate:Coa Ligase (AMP-Forming) Ec:6.2.1.17 Ec:6.2.1.1 | Propinol adenylate + CoA <-> AMP + H+ + Propanoyl-CoA | cytosol | 6.2.1.17 | SWS_RS17045 | -
r0339: ATP:(R)-Glycerate 3-Phosphotransferase Ec:2.7.1.31 | ATP + D-glycerate -> 3-Phospho-D-glycerate + ADP + H+ | cytosol | 2.7.1.31 | SWS_RS11780 or SWS_RS06860 | -
r0422: Isocitrate:NADP+ Oxidoreductase (Decarboxylating) Ec:1.1.1.42 | Isocitrate + NADP+ <-> oxalatosuccinate(3-) + H+ + NADPH | cytosol | 1.1.1.42 | SWS_RS16855 | -
r0082: Oxalosuccinate:NADP+ Oxidoreductase (Decarboxylating) Ec:1.1.1.42 | oxalatosuccinate(3-) + H+ -> 2-Oxoglutarate + CO2 | cytosol | 1.1.1.42 | SWS_RS16855 | -

Genes: SWS_RS16855, SWS_RS17045, SWS_RS11780, SWS_RS06860